Glycine, serine and threonine metabolism in an organism or community that the file does not name
Subsystem of SRR9220019.asm1 (Gibbons-Lab/2021_microbiome_course_data), a genome-scale metabolic model of an organism or community that the file does not name. It holds 8 reactions and 16 genes.
The model file names no subsystems; reactions are grouped by the subsystem or pathway that their identifiers have in BiGG, VMH, KEGG or MetaCyc, so a group may be only a fragment of its pathway.

reaction | equation | compartment | EC | gene rule | PMID
CHOLD3 | Choline + Nicotinamide adenine dinucleotide phosphate → Betaine aldehyde + H+ + Nicotinamide adenine dinucleotide phosphate - reduced | cytosol | - | k141_115_13 or k141_27_74 | -
BEF | Betaine aldehyde + Flavin adenine dinucleotide oxidized + H2O → Flavin adenine dinucleotide reduced + Glycine betaine + H+ | cytosol | - | k141_100_28 | -
Betaine-aldehyde dehydrogenase | Betaine aldehyde + H2O + Nicotinamide adenine dinucleotide → Glycine betaine + 2 H+ + Nicotinamide adenine dinucleotide - reduced | cytosol | 1.2.1.8 | k141_100_29 or k141_37_224 or k141_44_22 | -
DABAAT | L-2,4-Diaminobutanoate + 2-Oxoglutarate + H+ → L-Aspartate 4-semialdehyde + L-Glutamate | cytosol | 2.6.1.76 | k141_76_54 | -
Glycine-cleavage complex | Glycine + H+ + Lipoylprotein S2X → S Aminomethyldihydrolipoylprotein CH6NS2X + CO2 | cytosol | 1.4.4.2 | k141_76_253 or (k141_76_251 and k141_76_253) or (k141_76_252 and k141_76_253) or (k141_76_252 and k141_76_253 and k141_84_139) | -
2-Oxobutanoate dehydrogenase, cytosolic | 2-Oxobutanoate + Coenzyme A + Nicotinamide adenine dinucleotide → CO2 + Nicotinamide adenine dinucleotide - reduced + Propanoyl-CoA | cytosol | - | (k141_100_22 and k141_84_138) or (k141_84_138 and k141_84_139) | -
Serine racemase | L-Serine ⇌ D-Serine | cytosol | 5.1.1.10, 5.1.1.18 | k141_41_3 or k141_48_47 | -
L-serine ammonia-lyase | L-Serine → H+ + Ammonia + Pyruvate | cytosol | 4.3.1.15, 4.3.1.17, 4.3.1.19 | k141_22_25 | -